Pentose and glucuronate interconversions in Escherichia coli P0304816 14
Subsystem of AGORA2 Escherichia coli P0304816 14, a genome-scale metabolic model of Escherichia coli P0304816 14, version 2.01. It holds 16 reactions and 16 genes.

reaction | equation | compartment | EC | gene rule | PMID
A5PISO: arabinose-5-phosphate isomerase | D-ribulose 5-phosphate(2-) ⇌ D-Arabinose 5-phosphate | cytosol | 5.3.1.13 | ECP030481614_RS05990 | -
ALTRH: altronate hydrolase | D-Altronate → 2-Dehydro-3-deoxy-D-gluconate + H2O | cytosol | 4.2.1.7 | ECP030481614_RS06530 | -
DDGLK: 2-dehydro-3-deoxygluconokinase | 2-Dehydro-3-deoxy-D-gluconate + ATP → 2-Dehydro-3-deoxy-D-gluconate 6-phosphate + ADP + H+ | cytosol | 2.7.1.178, 2.7.1.45 | ECP030481614_RS04690 | -
ARAI: L-arabinose isomerase | L-arabinose ⇌ L-Ribulose | cytosol | 5.3.1.4 | ECP030481614_RS22085 | -
GUI1: glucuronate isomerase (D-glucuronate) | D-glucuronate ⇌ D-Fructuronate | cytosol | 5.3.1.12 | ECP030481614_RS06525 | -
MANAO: Mannonate oxidoreductase | D-Mannonate + NAD+ ⇌ D-Fructuronate + H+ + NADH | cytosol | 1.1.1.57 | ECP030481614_RS14105 or ECP030481614_RS00580 | -
GUI2: glucuronate isomerase (D-galacturonate) | D-Galacturonate ⇌ D-Tagaturonate | cytosol | 5.3.1.12 | ECP030481614_RS06525 | -
TAGURr: tagaturonate reductase | D-Altronate + NAD+ ⇌ H+ + NADH + D-Tagaturonate | cytosol | 1.1.1.58 | ECP030481614_RS14240 | -
KG6PDC: 3-keto-L-gulonate 6-phosphate decarboxylase | 3-keto-L-gulonate-6-phosphate + H+ → CO2 + L-Xylulose 5-phosphate | cytosol | 4.1.1.85 | ECP030481614_RS01350 | -
RB5PE: L-ribulose-5-phosphate 3-epimerase | L-Ribulose 5-phosphate ⇌ L-Xylulose 5-phosphate | cytosol | 5.1.3.22, 5.-.-.- | 1116190.3.3945_38.peg or 1116190.3.4806_37.peg | -
MNNH: D-mannonate hydrolyase | D-Mannonate → 2-Dehydro-3-deoxy-D-gluconate + H2O | cytosol | 4.2.1.8 | ECP030481614_RS00585 | -
RBP4E: L-ribulose-phosphate 4-epimerase | L-Ribulose 5-phosphate ⇌ D-xylulose 5-phosphate(2-) | cytosol | 5.1.3.4 | ECP030481614_RS22090 | -
RMK2: Rhamnulokinase | ATP + L-xylulose ⇌ ADP + H+ + L-Xylulose 1-phosphate | cytosol | 2.7.1.5 | ECP030481614_RS02730 | -
XYLI1: xylose isomerase | aldehydo-D-xylose ⇌ D-xylulose | cytosol | 5.3.1.5 | ECP030481614_RS04465 | -
3DGUR: 3-Dehydro-L-gulonate:NAD+ 2-oxidoreductase | 3-dehydro-L-gulonate + NADP+ ⇌ (4R,5S)-4,5,6-trihydroxy-2,3-dioxohexanoate + H+ + NADPH | cytosol | 1.1.1.130 | ECP030481614_RS04420 | -
DOGULNR: 2,3 dioxo-L-gulonate reductase | (4R,5S)-4,5,6-trihydroxy-2,3-dioxohexanoate + H+ + NADH → 3-dehydro-L-gulonate + NAD+ | cytosol | 1.1.1.- | ECP030481614_RS04420 | -

Genes: ECP030481614_RS04420, ECP030481614_RS05990, ECP030481614_RS06530, ECP030481614_RS22085, ECP030481614_RS04690, ECP030481614_RS06525, ECP030481614_RS01350, ECP030481614_RS14105, ECP030481614_RS00580, ECP030481614_RS00585, 1116190.3.3945_38.peg, 1116190.3.4806_37.peg, ECP030481614_RS22090, ECP030481614_RS02730, ECP030481614_RS14240, ECP030481614_RS04465